# Acetate Metabolism (SMP0355154, PW363888)

Organism: Escherichia coli O157:H7 str. Sakai
Category: Metabolite Pathway / Metabolic
Propagated by homology from SMP0002102

## Summary
The acetate biosynthesis starts with acetyl-CoA reacting with phosphate through a phosphate acetyltransferase resulting in the release of a coenzyme A and an acetyl phosphate. The latter compound in turn reacts with ADP through an acetate kinase resulting in the release of an ATP and an acetate. The acetate reacts with ATP and coenzyme A through an acetyl-CoA synthase resulting in the release of a diphosphate, an AMP and an acetyl-CoA. Acetyl-CoA can be biosynthesized by acetoacetate reacting with an acetyl-CoA through an acetoacetyl-CoA transferase resulting in the release of an acetate and an acetoacetyl-CoA. The acetoacetyl-CoA reacts with an acetyl-CoA acetyltransferase resulting in the release of an coenzyme A and 2 acetyl-CoA